One subsystem of B3R10 (sirno/niche_expansion_data), a genome-scale metabolic model of an organism or community that the file does not name: 7 reactions and 2 genes.
The model file names no subsystems; reactions are grouped by the subsystem or pathway that their identifiers have in BiGG, VMH, KEGG or MetaCyc, so a group may be only a fragment of its pathway.

- H2O + 2-Methylprop-2-enoyl-CoA => (S)-3-Hydroxyisobutyryl-CoA in the cytosol. 3-hydroxyacyl-CoA dehydratase (3-hydroxyisobutyryl-CoA) (mitochondria) (EC 4.2.1.17), no gene assigned.
- H2O + Trans-2-Methylbut-2-enoyl-CoA <=> (S)-3-Hydroxy-2-methylbutyryl-CoA in the cytosol. 2 Methylprop 2 enoyl CoA  2 Methylbut 2 enoyl CoA (EC 4.2.1.17), encoded by SEED_fig_6666666_304745_peg_264.
- NAD+ + (S)-3-Hydroxy-2-methylbutyryl-CoA <=> H+ + NADH + 2-Methyl-3-acetoacetyl-CoA in the cytosol. 3 hydroxyacyl CoA dehydrogenase  2 Methylacetoacetyl CoA (EC 1.1.1.35), no gene assigned.
- CoA + 2-Methyl-3-acetoacetyl-CoA => Acetyl-CoA + Propanoyl-CoA in the cytosol. 2-Methylacetyl-CoA thiolase (EC 2.3.1.9), no gene assigned.
- 4-Methyl-2-oxopentanoate + CoA + NAD+ => CO2 + NADH + Isovaleryl-CoA in the cytosol. 2-oxoisovalerate dehydrogenase (acylating; 4-methyl-2-oxopentaoate) (EC 1.2.1.25), encoded by SEED_fig_6666666_304745_peg_3997.
- 3-Methyl-2-oxobutanoate + CoA + NAD+ => CO2 + NADH + Isobutyryl-CoA in the cytosol. 2-oxoisovalerate dehydrogenase (acylating; 3-methyl-2-oxobutanoate) (EC 1.2.1.25), encoded by SEED_fig_6666666_304745_peg_3997.
- (S)-3-Methyl-2-oxopentanoate + CoA + NAD+ => CO2 + NADH + 2-Methylbutanoyl-CoA in the cytosol. 2-oxoisovalerate dehydrogenase (acylating; 3-methyl-2-oxopentanoate) (EC 1.2.1.25), encoded by SEED_fig_6666666_304745_peg_3997.

Subsystem: Valine, leucine and isoleucine degradation